Organism: Saccharomyces cerevisiae
Category: Metabolite Pathway / Metabolic

Description:
The biosynthesis of cardiolipin (CL) begins in the endoplasmic reticulum. Glycerone phosphate interacts with an NADPH resulting in the release of NADP and glycerol 3-phosphate. Glycerol 3-phosphate reacts with glycerol-3-phosphate O-acyltransferase resulting in the release of 1-acyl-sn-glycerol 3-phosphate (lysophosphatidic acid or LysoPA). The resulting compound reacts with an acyl-CoA via lysophosphatidate acyltransferase, resulting in the release of a phosphatidic acid (PA or 1,2-diacyl-sn-glycerol 3-phosphate). Phosphatidic acid is transported to the mitochondrial outer membrane. Once in, it gets transported into the mitochondrial inner membrane. The phosphatidic acid reacts with cytidine triphosphate through a phosphatidate cytidyltransferase resulting in the release of a CDP-diacylglycerol (CDP-DG). The resulting compound reacts with a glycerol 3-phosphate through a CDP-diacylglycerol-glycerol-3-phosphate 3-phosphatidyltransferase resulting in the release of cytidine monophosphate and phosphatidylglycerophosphate (PGP). PGP reacts with phosphatidylglycerophosphatase GEP4 resulting in the release of phosphatidylglycerol (PG). PG reacts with a CDP-DG through a cardiolipin synthase resulting in the release of CL and cytidine monophosphate. Cardiolipin remodelling begins with the removal of an acyl chain to form 1-monolysocardiolipin (1-MLCL) via the lipase Cld1p. This is followed by the enzyme Taz1p transferring an acyl chain from a phospholipid (e.g. phosphatidylcholine) to reform cardiolipin.

Reactions:
1. Hydrogen Ion + Glycerone phosphate + NADPH => NADP + Glycerol 3-phosphate
2. (2E)-Hexadecenoyl-CoA + Glycerol 3-phosphate => Coenzyme A + 1-palmitoylglycerol 3-phosphate; catalysed by Glycerol-3-phosphate O-acyltransferase (GPT2, SCT1)
3. Palmityl-CoA + 1-palmitoylglycerol 3-phosphate => Coenzyme A + PA(12:0/14:1(9Z)); catalysed by oleoyl-CoA: lysophosphatidate acyltransferase (LOA1, ALE1, TGL4, SLC1, TGL5)
4. Transport: PA(12:0/14:1(9Z)) [Mitochondrial Outer Membrane] => PA(12:0/14:1(9Z)) [Inner Membrane]; transporter: Ups1/Mdm35p heterodimer (UPS1, MDM35)
5. Transport: PA(12:0/14:1(9Z)) [Endoplasmic Reticulum] => PA(12:0/14:1(9Z)) [Mitochondrial Outer Membrane]; transporter: ERMES COMPLEX (MMM1, MDM12, MDM10, MDM34)
6. PA(12:0/14:1(9Z)) + Cytidine triphosphate + Hydrogen Ion => CDP-DG(12:0/14:1(9Z)) + Pyrophosphate; catalysed by Phosphatidate cytidylyltransferase (CDS1, TAM41); EC 2.7.7.41
7. CDP-DG(12:0/14:1(9Z)) + Glycerol 3-phosphate => Cytidine monophosphate + PGP(16:0/16:0) + Hydrogen Ion; catalysed by CDP-diacylglycerol--glycerol-3-phosphate 3-phosphatidyltransferase (PGS1); EC 2.7.8.5
8. Water + PGP(16:0/16:0) => PG(16:0/16:0) + Phosphate; catalysed by Phosphatidylglycerophosphatase GEP4, mitochondrial (GEP4); EC 3.1.3.27
9. PG(16:0/16:0) + CDP-DG(14:1(9Z)/22:1(9Z)) => Cytidine monophosphate + CL(12:0/14:1(9Z)/14:1(9Z)/22:1(9Z)) + Hydrogen Ion; catalysed by Cardiolipin synthase (CMP-forming) (CRD1); EC 2.7.8.41
10. CL(12:0/14:1(9Z)/14:1(9Z)/22:1(9Z)) => CL(12:0/14:1(9Z)/14:1(9Z)/22:1(9Z)) (the change is not specified)
11. CL(12:0/14:1(9Z)/14:1(9Z)/22:1(9Z)) => 1-MLCL(0:0/12:0/14:1(9Z)/14:1(9Z)); catalysed by lipase Cldp1 (CENPK1137D_3078)
12. 1-MLCL(0:0/12:0/14:1(9Z)/14:1(9Z)) => 2-MLCL(12:0/14:1(9Z)/14:1(9Z)/0:0)
13. 2-MLCL(12:0/14:1(9Z)/14:1(9Z)/0:0) => 2-MLCL(12:0/14:1(9Z)/14:1(9Z)/0:0) (the change is not specified)
14. 2-MLCL(12:0/14:1(9Z)/14:1(9Z)/0:0) => CL(12:0/14:1(9Z)/14:1(9Z)/22:1(9Z)); catalysed by transacylase Taz1p (CENPK1137D_1833)

Proteins:
Glycerol-3-phosphate O-acyltransferase 2 (GPT2, P36148); Glycerol-3-phosphate O-acyltransferase 1 (SCT1, P32784); acyl-CoA:lyso-phospholipid acyltransferase (ALE1, Q08548); Probable 1-acyl-sn-glycerol-3-phosphate acyltransferase (SLC1, P33333); Lipase 4 (TGL4, P36165); Lysophosphatidic acid:oleoyl-CoA acyltransferase 1 (LOA1, Q06508); Lipase 5 (TGL5, Q12043); CDP-diacylglycerol--glycerol-3-phosphate 3-phosphatidyltransferase (PGS1, P25578); Phosphatidate cytidylyltransferase, mitochondrial (TAM41, P53230); Phosphatidylglycerophosphatase GEP4, mitochondrial (GEP4, P38812); Protein UPS1, mitochondrial (UPS1, Q05776); Mitochondrial distribution and morphology protein 34 (MDM34, P53083); Phosphatidate cytidylyltransferase (CDS1, P38221); Mitochondrial distribution and morphology protein 35 (MDM35, O60200); Maintenance of mitochondrial morphology protein 1 (MMM1, P41800); Mitochondrial distribution and morphology protein 10 (MDM10, P18409); Mitochondrial distribution and morphology protein 12 (MDM12, Q92328); Cardiolipin synthase (CMP-forming) (CRD1, Q07560); lipase Cldp1 (CENPK1137D_3078, N1P9W4); transacylase Taz1p (CENPK1137D_1833, N1NWI7)

Metabolites:
(2E)-Hexadecenoyl-CoA; 1-MLCL(0:0/12:0/14:1(9Z)/14:1(9Z)); 1-palmitoylglycerol 3-phosphate; 2-MLCL(12:0/14:1(9Z)/14:1(9Z)/0:0); CDP-DG(12:0/14:1(9Z)); CDP-DG(14:1(9Z)/22:1(9Z)); CL(12:0/14:1(9Z)/14:1(9Z)/22:1(9Z)); Coenzyme A; Cytidine monophosphate; Cytidine triphosphate; Glycerol 3-phosphate; Glycerone phosphate; Hydrogen Ion; NADP; NADPH; PA(12:0/14:1(9Z)); PG(16:0/16:0); PGP(16:0/16:0); Palmityl-CoA; Phosphate; Pyrophosphate; Water

References:
PMID 8196651, PMID 7961476, PMID 15210723, PMID 7476212, PMID 8789261, PMID 9169874, PMID 11544256, PMID 8196765, PMID 24374639, PMID 7608137, PMID 1332308, PMID 8972579, PMID 8203164

Pathway: Cardiolipin Biosynthesis CL(12:0/14:1(9Z)/14:1(9Z)/22:1(9Z)) (SMP0005803, PW006601)